Lactobacillus rhamnosus strain Lrh5 (Tjmoutinho/Lactobacillus): Taurine and hypotaurine metabolism
Organism: Lacticaseibacillus rhamnosus
3 reactions and 4 genes.
The model file names no subsystems; reactions are grouped by the subsystem or pathway that their identifiers have in BiGG, VMH, KEGG or MetaCyc, so a group may be only a fragment of its pathway.

1. ATP:acetate phosphotransferase, EC 2.7.2.1, 2.7.2.15
   ATP + Acetate <-> ADP + Acetylphosphate  (cytosol)
   Genes: 47715_._154_._peg_._1429 or 47715_._154_._peg_._2642

2. acetyl-CoA:phosphate acetyltransferase, EC 2.3.1.8
   Phosphate + Acetyl-CoA <-> CoA + Acetylphosphate  (cytosol)
   Genes: 47715_._154_._peg_._1892

3. L-arginine:taurine amidinotransferase, EC 2.1.4.1
   L-Arginine + Taurine <-> Ornithine + Taurocyamine  (cytosol)
   Genes: 47715_._154_._peg_._1235